One subsystem of AGORA 1.03 Yokenella regensburgei ATCC 43003, a genome-scale metabolic model of Yokenella regensburgei ATCC 43003: 4 reactions and 6 genes.

1. Aminobutyraldehyde Dehydrogenase, EC 1.2.1.-, 1.2.1.19, 1.2.1.3
   4-Aminobutanal + H2O + NAD+ → 4-Aminobutanoate + 2 H+ + NADH  (cytosol)
   Genes: g.23117.CDS.1883 or (g.23117.CDS.845 or g.23117.CDS.3235) or (g.23117.CDS.1794 or g.23117.CDS.4350)

2. 4-Aminobutyraldehyde:nad[c]+ oxidoreductase
   4-Aminobutanal + H2O + NADP+ ⇌ 4-Aminobutanoate + 2 H+ + NADPH  (cytosol)
   Genes: g.23117.CDS.1883

3. Aspartate 1-Decarboxylase, EC 4.1.1.11, 4.1.1.15
   L-aspartate(1-) + H+ → beta-alanine + CO2  (cytosol)
   Genes: 1002368.3.peg.610

4. Beta-Aminopropion Aldehyde:NAD+ Oxidoreductase
   beta-Aminopropion aldehyde + H2O + NAD+ → beta-alanine + 2 H+ + NADH  (cytosol)
   Genes: g.23117.CDS.1883

Subsystem: beta-Alanine metabolism